RNA degradation - Methanosarcina barkeri 3
KEGG pathway mbak03018
Organism: Methanosarcina barkeri 3 (Prokaryotes > Archaea > Methanobacteriota > Methanosarcina)
Derived from the reference map by orthology, which does not show that the pathway is active here.
Class: Genetic Information Processing > Folding, sorting and degradation

## Genes
MSBR3_1922: exosome complex RNA-binding protein Csl4 [K07573]
MSBR3_0903: putative exosome complex RNA-binding protein 1 [K03679]
MSBR3_0901: putative exosome complex exonuclease 2 [K12589]
MSBR3_0902: Exosome complex exonuclease 1 [K11600]
MSBR3_0567: Enolase [K01689; EC 4.2.1.11]
MSBR3_2827: 3'-to-5' exoribonuclease RNase R [K12573; EC 3.1.13.1]
MSBR3_2650: Cold-shock DEAD-box protein A [K05592; EC 5.6.2.7]
MSBR3_0345: putative ATP-dependent RNA helicase [K05592; EC 5.6.2.7]
MSBR3_3373: ATP-dependent DNA helicase RecQ [K03654; EC 5.6.2.4]
MSBR3_2035: Putative Zn-dependent hydrolase in polyisoprenoid biosynthetic cluster [K12574; EC 3.1.-.-]
MSBR3_1313: Chaperone protein DnaK [K04043]
MSBR3_1823: Heat shock protein 60 family chaperone GroEL [K04077; EC 5.6.1.7]
MSBR3_3415: Polyphosphate kinase [K00937; EC 2.7.4.1]
